Cardiolipin Biosynthesis CL(a-13:0/18:2(9Z,11Z)/i-21:0/a-21:0)[rac] (SMP0353132)

Organism: Homo sapiens
Category: Metabolite Pathway / Metabolic

Description:
Cardiolipin (CL) is an important component of the inner mitochondrial membrane where it constitutes about 20% of the total lipid composition. It is essential for the optimal function of numerous enzymes that are involved in mitochondrial energy metabolism (Wikipedia). Cardiolipin biosynthesis occurs mainly in the mitochondria, but there also exists an alternative synthesis route for CDP-diacylglycerol that takes place in the endoplasmic reticulum. This second route may supplement this pathway. All membrane-localized enzymes are coloured dark green in the image. First, dihydroxyacetone phosphate (or glycerone phosphate) from glycolysis is used by the cytosolic enzyme glycerol-3-phosphate dehydrogenase [NAD(+)] to synthesize sn-glycerol 3-phosphate. Second, the mitochondrial outer membrane enzyme glycerol-3-phosphate acyltransferase esterifies an acyl-group to the sn-1 position of sn-glycerol 3-phosphate to form 1-acyl-sn-glycerol 3-phosphate (lysophosphatidic acid or LPA). Third, the enzyme 1-acyl-sn-glycerol-3-phosphate acyltransferase converts LPA into phosphatidic acid (PA or 1,2-diacyl-sn-glycerol 3-phosphate) by esterifying an acyl-group to the sn-2 position of the glycerol backbone. PA is then transferred to the inner mitochondrial membrane to continue cardiolipin synthesis. Fourth, magnesium-dependent phosphatidate cytidylyltransferase catalyzes the conversion of PA into CDP-diacylglycerol. Fifth, CDP-diacylglycerol--glycerol-3-phosphate 3-phosphatidyltransferase synthesizes phosphatidylglycerophosphate (PGP). Sixth, phosphatidylglycerophosphatase and protein-tyrosine phosphatase dephosphorylates PGP to form phosphatidylglycerol (PG). Last, cardiolipin synthase catalyzes the synthesis of cardiolipin by transferring a phosphatidyl group from a second CDP-diacylglycerol to PG. It requires a divalent metal cation cofactor.

Proteins:
Glycerol-3-phosphate dehydrogenase [NAD(+)], cytoplasmic (GPD1, P21695); 1-Acyl-sn-glycerol-3-phosphate acyltransferase epsilon (AGPAT5, Q9NUQ2); Phosphatidate cytidylyltransferase 2 (CDS2, O95674); CDP-diacylglycerol--glycerol-3-phosphate 3-phosphatidyltransferase, mitochondrial (PGS1, Q32NB8); Phosphatidylglycerophosphatase and protein-tyrosine phosphatase 1 (PTPMT1, Q8WUK0); Cardiolipin synthase (CRLS1, Q9UJA2); Glycerol-3-phosphate acyltransferase

Genes in the diagram:
GPAM

Metabolites:
(9Z,11Z)-Octadecadienoyl-CoA; Anteisotridecanoyl-CoA; CDP-DG(a-13:0/18:2(9Z,11Z)); CDP-DG(i-21:0/a-21:0); Coenzyme A; Cytidine monophosphate; Cytidine triphosphate; Dihydroxyacetone phosphate; Glycerol 3-phosphate; Hydrogen Ion; LysoPA(a-13:0/0:0); NAD; NADH; PA(a-13:0/18:2(9Z,11Z)); PG(16:0/16:0); PGP(a-13:0/18:2(9Z,11Z)); Phosphate; Pyrophosphate; Water

Reactions among these elements:
1. Dihydroxyacetone phosphate + NADH => Glycerol 3-phosphate + NAD; catalysed by Glycerol-3-phosphate dehydrogenase [NAD(+)], cytoplasmic (GPD1)
2. Anteisotridecanoyl-CoA + Glycerol 3-phosphate => Coenzyme A + LysoPA(a-13:0/0:0); catalysed by Glycerol-3-phosphate acyltransferase (GPAM)
3. LysoPA(a-13:0/0:0) + (9Z,11Z)-Octadecadienoyl-CoA => PA(a-13:0/18:2(9Z,11Z)) + Coenzyme A; catalysed by 1-Acyl-sn-glycerol-3-phosphate acyltransferase epsilon (AGPAT5)
4. Cytidine triphosphate + PA(a-13:0/18:2(9Z,11Z)) => Pyrophosphate + CDP-DG(a-13:0/18:2(9Z,11Z)); catalysed by Phosphatidate cytidylyltransferase 2 (CDS2)
5. CDP-DG(a-13:0/18:2(9Z,11Z)) + Glycerol 3-phosphate => PGP(a-13:0/18:2(9Z,11Z)) + Cytidine monophosphate; catalysed by CDP-diacylglycerol--glycerol-3-phosphate 3-phosphatidyltransferase, mitochondrial (PGS1)

References:
PMID 16678169, PMID 21173190, PMID 22409430, PMID 18238778, PMID 16460752, PMID 24549054, PMID 7772607, PMID 14702039, PMID 17974005